Reactions with no subsystem in Phocaeicola dorei DSM 17855 (part 2 of 2)
Subsystem of . (ModelSEED/MicrobiomeNotebooks), a genome-scale metabolic model of Phocaeicola dorei DSM 17855. It holds 255 reactions and 271 genes.

121. murein D,D-carboxypeptidase (murein5px4p) (periplasm), EC 3.4.16.4
   H2O + two disacharide linked murein units, pentapeptide crosslinked tetrapeptide (A2pm->D-ala) (middle of chain) <-> D-Alanine + two disacharide linked murein units, tetrapeptide corsslinked tetrapeptide (A2pm->D-ala) (middle of chain)  (cytosol)
   Genes: NONBJF_06430

122. murein D,D-endopeptidase (murein4px4p) (periplasm)
   H2O + two disacharide linked murein units, tetrapeptide corsslinked tetrapeptide (A2pm->D-ala) (middle of chain) <-> two linked disacharide tetrapeptide murein units (uncrosslinked, middle of chain)  (cytosol)
   Genes: NONBJF_06430

123. alpha-N-arabinofuranosidase, EC 3.2.1.55
   2 H2O + Arabinan -> 3 L-Arabinose  (cytosol)
   Genes: NONBJF_00200 or NONBJF_22725

124. 7-methyl-3-oxo-octanoyl-ACP:NADP+ oxidoreductase, EC 1.1.1.0
   NADPH + H+ + 7-methyl-3-oxo-octanoyl-ACP <-> NADP + 7-methyl-3-hydroxy-octanoyl-ACP  (cytosol)
   Genes: NONBJF_02045 or NONBJF_20635

125. 7-methyl-3-hydroxy-octanoyl-ACP hydro-lyase, EC 4.2.1.0
   7-methyl-3-hydroxy-octanoyl-ACP <-> H2O + 7-methyl-trans-oct-2-enoyl-ACP  (cytosol)
   Genes: NONBJF_00490

126. 7-methyl-trans-oct-2-enoyl-ACP:NAD+ oxidoreductase (A-specific), EC 1.3.1.0
   NADH + H+ + 7-methyl-trans-oct-2-enoyl-ACP -> NAD + 7-methyl-octanoyl-ACP  (cytosol)
   Genes: NONBJF_10805

127. aldehyde dehydrogenase (aminoacetaldehyde, NAD)
   H2O + NAD + Aminoacetaldehyde -> NADH + Glycine + 2 H+  (cytosol)
   Genes: NONBJF_09755

128. aminopeptidase, EC 3.4.13.18
   H2O + Ala-Leu -> L-Alanine + L-Leucine  (cytosol)
   Genes: NONBJF_04010 or NONBJF_18755 or NONBJF_07430 or NONBJF_01000 or NONBJF_01000

129. myristoyl-lipoteichoic acid synthesis (n=24), linked, glucose substituted, EC 2.4.1.52
   24 UDP-glucose + Myristoyllipoteichoic acid (n=24), linked, unsubstituted <-> 24 UDP + Myristoyllipoteichoic acid (n=24), linked, glucose substituted  (cytosol)
   Genes: NONBJF_22440

130. FACOAL170(anteiso), EC 6.2.1.3
   ATP + CoA + fa12 -> PPi + AMP + fa12coa  (cytosol)
   Genes: NONBJF_00045 or NONBJF_08850 or NONBJF_11880 or NONBJF_15260 or NONBJF_17550 or NONBJF_21870

131. 14-methyl-3-oxo-pentadecanoyl-ACP:NADP+ oxidoreductase, EC 1.1.1.0
   NADPH + H+ + 14-methyl-3-oxo-pentadecanoyl-ACP <-> NADP + 14-methyl-3-hydroxy-pentadecanoyl-ACP  (cytosol)
   Genes: NONBJF_02045 or NONBJF_20635

132. polyphosphate kinase, EC 2.7.4.1
   ATP + Phosphate <-> ADP + PPi  (cytosol)
   Genes: NONBJF_01580 or NONBJF_16380

133. dTDP-6-deoxy-L-mannose:NADP+ 4-oxidoreductase, EC 1.1.1.133
   NADP + GDP-L-rhamnose <-> NADPH + H+ + GDP-4-oxo-L-rhamnose  (cytosol)
   Genes: NONBJF_00380 or NONBJF_13240

134. 6-methyl-3-oxo-octanoyl-ACP:NADP+ oxidoreductase, EC 1.1.1.0
   NADPH + H+ + 6-methyl-3-oxo-octanoyl-ACP <-> NADP + 6-methyl-3-hydroxy-octanoyl-ACP  (cytosol)
   Genes: NONBJF_02045 or NONBJF_20635

135. aldehyde dehydrogenase (glyoxylate, NAD)
   H2O + NAD + Glyoxalate <-> NADH + 2 H+ + Oxalate  (cytosol)
   Genes: NONBJF_09755

136. 12-methyl-3-oxo-tetra-decanoyl-ACP:NADP+ oxidoreductase, EC 1.1.1.0
   NADPH + H+ + 12-methyl-3-oxo-tetra-decanoyl-ACP <-> NADP + 12-methyl-3-hydroxy-tetra-decanoyl-ACP  (cytosol)
   Genes: NONBJF_02045 or NONBJF_20635

137. isohexadecanoyl-Diacylglycerol kinase, EC 2.7.1.107
   ATP + 1,2-Diisohexadecanoyl-sn-glycerol -> ADP + 1,2-diisohexadecanoyl-sn-glycerol 3-phosphate  (cytosol)
   Genes: NONBJF_15540

138. isohexadecanoyl-phosphatidate cytidylyltransferase, EC 2.7.7.41
   CTP + 1,2-diisohexadecanoyl-sn-glycerol 3-phosphate -> PPi + H+ + CDP-1,2-diisohexadecanoylglycerol  (cytosol)
   Genes: NONBJF_10450

139. diacylglycerol kinase (n-C18:0), EC 2.7.1.107
   ATP + 1,2-Diacyl-sn-glycerol dioctadecanoyl -> ADP + 1,2-dioctadecanoyl-sn-glycerol 3-phosphate  (cytosol)
   Genes: NONBJF_15540

140. CDP-diacylglycerol synthetase (n-C18:0), EC 2.7.7.41
   CTP + 1,2-dioctadecanoyl-sn-glycerol 3-phosphate -> PPi + H+ + CDP-1,2-dioctadecanoylglycerol  (cytosol)
   Genes: NONBJF_10450

141. 14-methyl-3-oxo-hexa-decanoyl-ACP:NADP+ oxidoreductase, EC 1.1.1.0
   NADPH + H+ + 14-methyl-3-oxo-hexa-decanoyl-ACP <-> NADP + 14-methyl-3-hydroxy-hexa-decanoyl-ACP  (cytosol)
   Genes: NONBJF_02045 or NONBJF_20635

142. 14-methyl-3-hydroxy-hexa-decanoyl-ACP hydro-lyase, EC 4.2.1.0
   14-methyl-3-hydroxy-hexa-decanoyl-ACP <-> H2O + 14-methyl-trans-hexa-dec-2-enoyl-ACP  (cytosol)
   Genes: NONBJF_00490

143. 14-methyl-trans-hexa-dec-2-enoyl-ACP:NAD+ oxidoreductase (A-specific), EC 1.3.1.0
   NADH + H+ + 14-methyl-trans-hexa-dec-2-enoyl-ACP -> NAD + 14-methyl-hexa-decanoyl-ACP  (cytosol)
   Genes: NONBJF_10805

144. Adenosine 3',5'-bisphosphate 3'-phosphohydrolase, EC 3.1.3.7
   H2O + Adenosine 3-5-bisphosphate -> Phosphate + AMP  (cytosol)
   Genes: NONBJF_02190 or NONBJF_00230

145. Poly(glycerol-phosphate) alpha-glucosyltransferase, EC 2.4.1.52
   45 UDP-glucose + Prenol-45n teichoic acid <-> 45 UDP + Prenol-45n teichoic acid-glucose substituted  (cytosol)
   Genes: NONBJF_22440

146. NADH:hydrogen-peroxide oxidoreductase, EC 1.11.1.1
   NADH + H2O2 + H+ -> 2 H2O + NAD  (cytosol)
   Genes: NONBJF_04390 and NONBJF_04395 and NONBJF_04390

147. fatty-acid--CoA ligase (hexadecenoate), peroxisomal
   ATP + CoA + hexadecenoate -> PPi + AMP + Hexadecenoyl-CoA  (cytosol)
   Genes: NONBJF_00045 or NONBJF_08850 or NONBJF_11880 or NONBJF_15260 or NONBJF_17550 or NONBJF_21870

148. 1-Deoxy-D-xylulose kinase, EC 2.7.1.-
   ATP + 1-Deoxy-D-xylulose -> ADP + H+ + 1-deoxy-D-xylulose5-phosphate  (cytosol)
   Genes: NONBJF_22355

149. 11-methyl-3-oxo-dodecanoyl-ACP:NADP+ oxidoreductase, EC 1.1.1.0
   NADPH + H+ + 11-methyl-3-oxo-dodecanoyl-ACP <-> NADP + 11-methyl-3-hydroxy-dodecanoyl-ACP  (cytosol)
   Genes: NONBJF_02045 or NONBJF_20635

150. 11-methyl-3-hydroxy-dodecanoyl-ACP hydro-lyase, EC 4.2.1.0
   11-methyl-3-hydroxy-dodecanoyl-ACP <-> H2O + 11-methyl-trans-dodec-2-enoyl-ACP  (cytosol)
   Genes: NONBJF_00490

151. 11-methyl-trans-dodec-2-enoyl-ACP:NAD+ oxidoreductase (A-specific), EC 1.3.1.0
   NADH + H+ + 11-methyl-trans-dodec-2-enoyl-ACP -> NAD + 11-methyl-dodecanoyl-ACP  (cytosol)
   Genes: NONBJF_10805

152. 15-methyl-3-oxo-hexa-decanoyl-ACP:NADP+ oxidoreductase, EC 1.1.1.0
   NADPH + H+ + 15-methyl-3-oxo-hexa-decanoyl-ACP <-> NADP + 15-methyl-3-hydroxy-hexa-decanoyl-ACP  (cytosol)
   Genes: NONBJF_02045 or NONBJF_20635

153. 15-methyl-3-hydroxy-hexa-decanoyl-ACP hydro-lyase, EC 4.2.1.0
   15-methyl-3-hydroxy-hexa-decanoyl-ACP <-> H2O + 15-methyl-trans-hexa-dec-2-enoyl-ACP  (cytosol)
   Genes: NONBJF_00490

154. 15-methyl-trans-hexa-dec-2-enoyl-ACP:NAD+ oxidoreductase (A-specific), EC 1.3.1.0
   NADH + H+ + 15-methyl-trans-hexa-dec-2-enoyl-ACP -> NAD + 15-methyl-hexa-decanoyl-ACP  (cytosol)
   Genes: NONBJF_10805

155. 1-octadec-7-enoyl-sn-glycerol 3-phosphate O-acyltransferase (n-C18:1), EC 2.3.1.51
   H+ + Octadecenoyl-ACP + 1-octadec-11-enoyl-sn-glycerol 3-phosphate -> ACP + 1,2-dioctadec-11-enoyl-sn-glycerol 3-phosphate  (cytosol)
   Genes: NONBJF_11790

156. isoheptadecanoyl-Diacylglycerol kinase, EC 2.7.1.107
   ATP + 1,2-Diisoheptadecanoyl-sn-glycerol <-> ADP + 1,2-diisoheptadecanoyl-sn-glycerol 3-phosphate  (cytosol)
   Genes: NONBJF_15540

157. isoheptadecanoyl-phosphatidate cytidylyltransferase, EC 2.7.7.41
   CTP + 1,2-diisoheptadecanoyl-sn-glycerol 3-phosphate -> PPi + H+ + CDP-1,2-diisoheptadecanoylglycerol  (cytosol)
   Genes: NONBJF_10450

158. 3-hydroxyacyl-[acyl-carrier-protein] dehydratase (n-C18:0), EC 4.2.1.61
   R-3-Hydroxyoctadecanoyl-acyl-carrierprotein- <-> H2O + trans-octadec-2-enoyl-[acyl-carrier protein]  (cytosol)
   Genes: NONBJF_00490

159. enoyl-[acyl-carrier-protein] reductase (NADH) (n-C18:0), EC 1.3.1.9
   NADH + H+ + trans-octadec-2-enoyl-[acyl-carrier protein] <-> NAD + Octadecanoyl-ACP  (cytosol)
   Genes: NONBJF_10805

160. 2-Acetolactate methylmutase, EC 5.4.99.3
   ALCTT <-> 2-Oxo-3-hydroxyisovalerate  (cytosol)
   Genes: NONBJF_10875 or NONBJF_13920

161. 3-Oxooctodecanoyl-ACP:malonyl-[acyl-carrier-protein] C-acyltransferase (decarboxylating), EC 2.3.1.0
   hexadecanoyl-acp + Malonyl-acyl-carrierprotein- -> CO2 + ACP + 3-Oxooctodecanoyl-ACP  (cytosol)
   Genes: NONBJF_05500 or NONBJF_05530 or NONBJF_05540 or NONBJF_05705

162. 3-Hydroxyoctodecanoyl-ACP:NADP+ oxidoreductase, EC 1.1.1.0
   NADPH + H+ + 3-Oxooctodecanoyl-ACP <-> NADP + 3-Hydroxyoctodecanoyl-ACP  (cytosol)
   Genes: NONBJF_02045 or NONBJF_20635 or NONBJF_02045 or NONBJF_19780 or NONBJF_03930

163. trans-Octodec-2-enoyl-ACP hydro-lyase, EC 4.2.1.0
   3-Hydroxyoctodecanoyl-ACP <-> H2O + trans-Octodec-2-enoyl-ACP  (cytosol)
   Genes: NONBJF_00490

164. trans-Octodec-2-enoyl-ACP:NAD+ oxidoreductase (A-specific), EC 1.3.1.0
   NADH + H+ + trans-Octodec-2-enoyl-ACP -> NAD + Octodecanoyl-ACP  (cytosol)
   Genes: NONBJF_10805

165. isopentadecanoyl-lipoteichoic acid synthesis (n=24), linked, N-acetylglucosamine substituted, EC 2.7.8.-
   24 UDP-N-acetylglucosamine + Isopentadecanoyllipoteichoic acid (n=24), linked, unsubstituted <-> 24 UDP + Isopentadecanoyllipoteichoic acid (n=24), linked, N-acetyl-D-glucosamine  (cytosol)
   Genes: NONBJF_12805 or NONBJF_22655

166. anteisopentadecanoyl-Diacylglycerol kinase, EC 2.7.1.107
   ATP + 1,2-Dianteisopentadecanoyl-sn-glycerol <-> ADP + 1,2-dianteisopentadecanoyl-sn-glycerol 3-phosphate  (cytosol)
   Genes: NONBJF_15540

167. anteisopentadecanoyl-phosphatidate cytidylyltransferase, EC 2.7.7.41
   CTP + 1,2-dianteisopentadecanoyl-sn-glycerol 3-phosphate -> PPi + H+ + CDP-1,2-dianteisopentadecanoylglycerol  (cytosol)
   Genes: NONBJF_10450

168. 9-methyl-3-oxo-decanoyl-ACP:NADP+ oxidoreductase, EC 1.1.1.0
   NADPH + H+ + 9-methyl-3-oxo-decanoyl-ACP <-> NADP + 9-methyl-3-hydroxy-decanoyl-ACP  (cytosol)
   Genes: NONBJF_02045 or NONBJF_20635

169. DNA synthesis
   0.516638 dATP + 0.516638 dCTP + 0.516638 dGTP + 0.516638 TTP -> DNA + 2.06655 PPi  (cytosol)
   Genes: (NONBJF_13105 or NONBJF_13120 or NONBJF_22945) and NONBJF_10015 and (NONBJF_02355 or NONBJF_19490) and (NONBJF_04765 or NONBJF_07890 or NONBJF_19390) and NONBJF_15935 and NONBJF_09980 and NONBJF_18865 and NONBJF_08225 and NONBJF_00005 and NONBJF_08785 and NONBJF_18940 and (NONBJF_02355 or NONBJF_03230 or NONBJF_05010 or NONBJF_05215 or NONBJF_08505 or NONBJF_12590 or NONBJF_12975 or NONBJF_15465 or NONBJF_16255 or NONBJF_17190 or NONBJF_17425 or NONBJF_19375 or NONBJF_19490 or NONBJF_22120 or NONBJF_23020 or NONBJF_23455) and NONBJF_11760 and NONBJF_10225

170. FACOAL140(ISO), EC 6.2.1.3
   ATP + CoA + fa1 -> PPi + AMP + fa1coa  (cytosol)
   Genes: NONBJF_00045 or NONBJF_08850 or NONBJF_11880 or NONBJF_15260 or NONBJF_17550 or NONBJF_21870

171. isotetradecanoyl-lipoteichoic acid synthesis (n=24), linked, glucose substituted, EC 2.4.1.52
   24 UDP-glucose + Isotetradecanoyllipoteichoic acid (n=24), linked, unsubstituted <-> 24 UDP + Isotetradecanoyllipoteichoic acid (n=24), linked, glucose substituted  (cytosol)
   Genes: NONBJF_22440

172. 9-methyl-trans-dec-2-enoyl-ACP:NAD+ oxidoreductase (A-specific), EC 1.3.1.0
   NADH + H+ + 9-methyl-trans-dec-2-enoyl-ACP -> NAD + 9-methyl-decanoyl-ACP  (cytosol)
   Genes: NONBJF_10805

173. PPTT, EC 2.5.1.-, 2.5.1.33
   Isopentenyldiphosphate + pendp -> PPi + H+ + all-trans-Hexaprenyl diphosphate  (cytosol)
   Genes: NONBJF_07090

174. trans-hexaprenyltranstransferase, EC 2.5.1.-, 2.5.1.30
   Isopentenyldiphosphate + all-trans-Hexaprenyl diphosphate -> PPi + H+ + all-trans-Heptaprenyl diphosphate  (cytosol)
   Genes: NONBJF_07090

175. rxn12008, EC 2.5.1.-
   Isopentenyldiphosphate + all-trans-Heptaprenyl diphosphate -> PPi + H+ + Farnesylfarnesylgeraniol  (cytosol)
   Genes: NONBJF_07090

176. 4-methyl-trans-pent-2-enoyl-ACP:NAD+ oxidoreductase (A-specific), EC 1.3.1.0
   NADH + H+ + 4-methyl-trans-pent-2-enoyl-ACP -> NAD + 4-methyl-pentanoyl-ACP  (cytosol)
   Genes: NONBJF_10805

177. 12-methyl-trans-tridec-2-enoyl-ACP:NAD+ oxidoreductase (A-specific), EC 1.3.1.0
   NADH + H+ + 12-methyl-trans-tridec-2-enoyl-ACP -> NAD + 12-methyl-tridecanoyl-ACP  (cytosol)
   Genes: NONBJF_10805

178. Glycerone phosphate phosphohydrolase (alkaline optimum), EC 3.1.3.1, 3.1.3.2
   H2O + Glycerone-phosphate -> Phosphate + Glycerone  (cytosol)
   Genes: NONBJF_01915 or NONBJF_02955 or NONBJF_08900 or NONBJF_13980

179. FACOAL170(ISO), EC 6.2.1.3
   ATP + CoA + fa11 -> PPi + AMP + fa11coa  (cytosol)
   Genes: NONBJF_00045 or NONBJF_08850 or NONBJF_11880 or NONBJF_15260 or NONBJF_17550 or NONBJF_21870

180. isohexadecanoyl-lipoteichoic acid synthesis (n=24), linked, glucose substituted, EC 2.4.1.52
   24 UDP-glucose + Isohexadecanoyllipoteichoic acid (n=24), linked, unsubstituted <-> 24 UDP + Isohexadecanoyllipoteichoic acid (n=24), linked, glucose substituted  (cytosol)
   Genes: NONBJF_22440

181. stearoyl-lipoteichoic acid synthesis (n=24), linked, N-acetylglucosamine substituted, EC 2.7.8.-
   24 UDP-N-acetylglucosamine + Stearoyllipoteichoic acid (n=24), linked, unsubstituted <-> 24 UDP + Stearoyllipoteichoic acid (n=24), linked, N-acetyl-D-glucosamine  (cytosol)
   Genes: NONBJF_12805 or NONBJF_22655

182. FACOAL150(ISO), EC 6.2.1.3
   ATP + CoA + fa3 -> PPi + AMP + fa3coa  (cytosol)
   Genes: NONBJF_00045 or NONBJF_08850 or NONBJF_11880 or NONBJF_15260 or NONBJF_17550 or NONBJF_21870

183. Dihydrolipoamide:NAD+ oxidoreductase, EC 1.8.1.4
   NAD + Dihydrolipoamide <-> NADH + H+ + Lipoamide  (cytosol)
   Genes: NONBJF_06435 or NONBJF_11105

184. isohexadecanoyl-lipoteichoic acid synthesis (n=24), linked, N-acetylglucosamine substituted, EC 2.7.8.-
   24 UDP-N-acetylglucosamine + Isohexadecanoyllipoteichoic acid (n=24), linked, unsubstituted <-> 24 UDP + Isohexadecanoyllipoteichoic acid (n=24), linked, N-acetyl-D-glucosamine  (cytosol)
   Genes: NONBJF_12805 or NONBJF_22655

185. murein D,D-endopeptidase (murein4px4px4p) (periplasm)
   H2O + three disacharide linked murein units (tetrapeptide crosslinked tetrapeptide (A2pm->D-ala) & tetrapeptide corsslinked tetrapeptide (A2pm->D-ala)) (middle of chain) <-> three disacharide linked murein units (tetrapeptide crosslinked tetrapeptide (A2pm->D-ala), one uncrosslinked tetrapaptide) (middle of chain)  (cytosol)
   Genes: NONBJF_06430

186. 3-(indol-3-yl)pyruvate:ferredoxin oxidoreductase (decarboxylating,CoA-indole-acetylating), EC 1.2.7.8
   CoA + Indolepyruvate + Oxidizedferredoxin <-> CO2 + S-2-(Indol-3-yl)acetyl-CoA + Reducedferredoxin  (cytosol)
   Genes: NONBJF_12015 and NONBJF_12010

187. diacylglycerol kinase (n-C12:0), EC 2.7.1.107
   ATP + 1,2-Diacyl-sn-glycerol didodecanoyl -> ADP + 1,2-didodecanoyl-sn-glycerol 3-phosphate  (cytosol)
   Genes: NONBJF_15540

188. CDP-diacylglycerol synthetase (n-C12:0), EC 2.7.7.41
   CTP + 1,2-didodecanoyl-sn-glycerol 3-phosphate -> PPi + H+ + CDP-1,2-didodecanoylglycerol  (cytosol)
   Genes: NONBJF_10450

189. 6-methyl-3-oxo-heptanoyl-ACP:NADP+ oxidoreductase, EC 1.1.1.0
   NADPH + H+ + 6-methyl-3-oxo-heptanoyl-ACP <-> NADP + 6-methyl-3-hydroxy-heptanoyl-ACP  (cytosol)
   Genes: NONBJF_02045 or NONBJF_20635

190. 8-methyl-trans-non-2-enoyl-ACP:NAD+ oxidoreductase (A-specific), EC 1.3.1.0
   NADH + H+ + 8-methyl-trans-non-2-enoyl-ACP -> NAD + 8-methyl-nonanoyl-ACP  (cytosol)
   Genes: NONBJF_10805

191. Undecaprenyl-diphospho-N-acetylmuramoyl-(N-acetylglucosamine)-, EC 6.3.1.2
   ATP + NH3 + Undecaprenyl-diphospho-N-acetylmuramoyl--N-acetylglucosamine-L-ala-D-glu-meso-2-6-diaminopimeloyl-D-ala-D-ala -> ADP + Phosphate + H+ + Undecaprenyl-diphospho-N-acetylmuramoyl-(N-acetylglucosamine)-L-alanyl-D-glutaminyl-meso-2,6-diaminopimeloyl-D-alanyl-D-alanine  (cytosol)
   Genes: NONBJF_19845

192. mRNA synthesis
   0.400316 CTP + 0.645033 GTP + 0.432248 UTP + 0.524271 ATP -> mRNA + 2.00187 PPi  (cytosol)
   Genes: (NONBJF_04145 or NONBJF_04150) and NONBJF_06355 and NONBJF_05700 and NONBJF_07995 and NONBJF_15365 and NONBJF_03980 and NONBJF_06925 and NONBJF_09195

193. 3-hydroxyacyl-[acyl-carrier-protein] dehydratase (n-C14:1), EC 4.2.1.61
   (R)-3-hydroxy-cis-myristol-7-eoyl-[acyl-carrier protein] <-> H2O + trans-3-cis-7-myristoleoyl-[acyl-carrier protein]  (cytosol)
   Genes: NONBJF_00490

194. 8-methyl-3-oxo-decanoyl-ACP:NADP+ oxidoreductase, EC 1.1.1.0
   NADPH + H+ + 8-methyl-3-oxo-decanoyl-ACP <-> NADP + 8-methyl-3-hydroxy-decanoyl-ACP  (cytosol)
   Genes: NONBJF_02045 or NONBJF_20635

195. Nomega,Nomega'-dimethyl-L-arginine dimethylamidohydrolase, EC 3.5.3.18
   H2O + NG,NG-Dimethyl-L-arginine -> Citrulline + (CH3)2NH  (cytosol)
   Genes: NONBJF_11720

196. Acetamide amidohydrolase, EC 3.5.1.4
   H2O + Acetamide -> NH3 + Acetate  (cytosol)
   Genes: NONBJF_12005 or NONBJF_18370

197. 4-methyl-3-oxo-hexanoyl-ACP:NADP+ oxidoreductase, EC 1.1.1.0
   NADPH + H+ + 4-methyl-3-oxo-hexanoyl-ACP <-> NADP + 4-methyl-3-hydroxy-hexanoyl-ACP  (cytosol)
   Genes: NONBJF_02045 or NONBJF_20635

198. 4-methyl-3-hydroxy-hexanoyl-ACP hydro-lyase, EC 4.2.1.0
   4-methyl-3-hydroxy-hexanoyl-ACP <-> H2O + 4-methyl-trans-hex-2-enoyl-ACP  (cytosol)
   Genes: NONBJF_00490

199. 4-methyl-trans-hex-2-enoyl-ACP:NAD+ oxidoreductase (A-specific), EC 1.3.1.0
   NADH + H+ + 4-methyl-trans-hex-2-enoyl-ACP -> NAD + 4-methyl-hexanoyl-ACP  (cytosol)
   Genes: NONBJF_10805

200. stearoyl-lipoteichoic acid synthesis (n=24), linked, glucose substituted, EC 2.4.1.52
   24 UDP-glucose + Stearoyllipoteichoic acid (n=24), linked, unsubstituted <-> 24 UDP + Stearoyllipoteichoic acid (n=24), linked, glucose substituted  (cytosol)
   Genes: NONBJF_22440

201. myristoyl-lipoteichoic acid synthesis (n=24), linked, N-acetylglucosamine substituted, EC 2.7.8.-
   24 UDP-N-acetylglucosamine + Myristoyllipoteichoic acid (n=24), linked, unsubstituted <-> 24 UDP + Myristoyllipoteichoic acid (n=24), linked, N-acetyl-D-glucosamine  (cytosol)
   Genes: NONBJF_12805 or NONBJF_22655

202. protein-dithiol:NADP+ oxidoreductase, EC 1.8.1.8
   NADP + Protein dithiol <-> NADPH + H+ + Protein disulfide  (cytosol)
   Genes: NONBJF_11365

203. Cystathionine L-homocysteine-lyase (deaminating), EC 4.4.1.8
   H2O + Cystathionine -> NH3 + Pyruvate + Homocysteine  (cytosol)
   Genes: NONBJF_11245 or NONBJF_21710 or NONBJF_23425

204. UTP:pyruvate 2-O-phosphotransferase, EC 2.7.1.40
   Pyruvate + UTP -> UDP + Phosphoenolpyruvate + H+  (cytosol)
   Genes: NONBJF_04625

205. CTP:pyruvate 2-O-phosphotransferase, EC 2.7.1.40
   Pyruvate + CTP -> Phosphoenolpyruvate + H+ + CDP  (cytosol)
   Genes: NONBJF_04625

206. 4-amino-2-methyl-5-phosphomethylpyrimidine synthetase
   H2O + NAD + AIR <-> NADH + 2 Formate + 4 H+ + 4-Amino-5-phosphomethyl-2-methylpyrimidine  (cytosol)
   Genes: NONBJF_19910

207. Cobalt-precorrin-2 C(20)-methyltransferase, EC 2.1.1.151
   S-Adenosyl-L-methionine + 2 H+ + Cobalt-precorrin 2 <-> S-Adenosyl-homocysteine + Cobalt-precorrin 3  (cytosol)
   Genes: NONBJF_17910

208. isotetradecanoyl-Diacylglycerol kinase, EC 2.7.1.107
   ATP + 1,2-Diisotetradecanoyl-sn-glycerol <-> ADP + 1,2-diisotetradecanoyl-sn-glycerol 3-phosphate  (cytosol)
   Genes: NONBJF_15540

209. isotetradecanoyl-phosphatidate cytidylyltransferase, EC 2.7.7.41
   CTP + 1,2-diisotetradecanoyl-sn-glycerol 3-phosphate -> PPi + H+ + CDP-1,2-diisotetradecanoylglycerol  (cytosol)
   Genes: NONBJF_10450

210. 10-methyl-3-oxo-dodecanoyl-ACP:NADP+ oxidoreductase, EC 1.1.1.0
   NADPH + H+ + 10-methyl-3-oxo-dodecanoyl-ACP <-> NADP + 10-methyl-3-hydroxy-dodecanoyl-ACP  (cytosol)
   Genes: NONBJF_02045 or NONBJF_20635

211. 10-methyl-3-hydroxy-dodecanoyl-ACP hydro-lyase, EC 4.2.1.0
   10-methyl-3-hydroxy-dodecanoyl-ACP <-> H2O + 10-methyl-trans-dodec-2-enoyl-ACP  (cytosol)
   Genes: NONBJF_00490

212. 10-methyl-trans-dodec-2-enoyl-ACP:NAD+ oxidoreductase (A-specific), EC 1.3.1.0
   NADH + H+ + 10-methyl-trans-dodec-2-enoyl-ACP -> NAD + 10-methyl-dodecanoyl-ACP  (cytosol)
   Genes: NONBJF_10805

213. 12-methyl-3-oxo-tridecanoyl-ACP:NADP+ oxidoreductase, EC 1.1.1.0
   NADPH + H+ + 12-methyl-3-oxo-tridecanoyl-ACP <-> NADP + 12-methyl-3-hydroxy-tridecanoyl-ACP  (cytosol)
   Genes: NONBJF_02045 or NONBJF_20635

214. isotetradecanoyl-lipoteichoic acid synthesis (n=24), linked, N-acetylglucosamine substituted, EC 2.7.8.-
   24 UDP-N-acetylglucosamine + Isotetradecanoyllipoteichoic acid (n=24), linked, unsubstituted <-> 24 UDP + Isotetradecanoyllipoteichoic acid (n=24), linked, N-acetyl-D-glucosamine  (cytosol)
   Genes: NONBJF_12805 or NONBJF_22655

215. polyphosphate kinase, EC 2.7.4.1
   ATP + PPi + H+ <-> ADP + Triphosphate  (cytosol)
   Genes: NONBJF_01580 or NONBJF_16380

216. adenylate kinase (Inorganic triphosphate)
   AMP + Triphosphate <-> ADP + PPi  (cytosol)
   Genes: NONBJF_09330 or NONBJF_13490

217. [c0], EC 2.5.1.17
   2 ATP + Reduced-Flavoproteins + 2 Cbi(II) <-> 3 H+ + 2 Triphosphate + 2 Adenosyl cobinamide + Oxidized-Flavoproteins  (cytosol)
   Genes: NONBJF_08710 or NONBJF_18080 or NONBJF_18080

218. fatty-acid--CoA ligase (octadecenoate)
   ATP + CoA + octadecenoate -> PPi + AMP + Octadecenoyl-CoA  (cytosol)
   Genes: NONBJF_00045 or NONBJF_08850 or NONBJF_11880 or NONBJF_15260 or NONBJF_17550 or NONBJF_21870

219. Nucleoside triphosphate pyrophosphorylase (dttp), EC 3.6.1.-
   H2O + TTP -> PPi + 2 H+ + dTMP  (cytosol)
   Genes: NONBJF_14020

220. diacylglycerol kinase (n-C14:0), EC 2.7.1.107
   ATP + 1,2-Diacyl-sn-glycerol ditetradecanoyl -> ADP + 1,2-ditetradecanoyl-sn-glycerol 3-phosphate  (cytosol)
   Genes: NONBJF_15540

221. 4-(phosphonooxy)threonine:NAD oxidoreductase, EC 1.1.1.262
   NAD + 4-(Phosphonooxy)-threonine -> NADH + CO2 + 3-Amino-2-oxopropyl phosphate  (cytosol)
   Genes: NONBJF_14395

222. diacylglycerol kinase (n-C16:1), EC 2.7.1.107
   ATP + 1,2-Diacyl-sn-glycerol dihexadec-9-enoyl -> ADP + 1,2-dihexadec-9-enoyl-sn-glycerol 3-phosphate  (cytosol)
   Genes: NONBJF_15540

223. CDP-diacylglycerol synthetase (n-C16:1), EC 2.7.7.41
   CTP + 1,2-dihexadec-9-enoyl-sn-glycerol 3-phosphate -> PPi + H+ + CDP-1,2-dihexadec-9-enoylglycerol  (cytosol)
   Genes: NONBJF_10450

224. trans,trans,cis-geranylgeranyl-diphosphate:isopentenyl-diphosphategeranylgeranylcistransferase, EC 2.5.1.-, 2.5.1.31
   Isopentenyldiphosphate + trans,trans,cis-Geranylgeranyl diphosphate -> PPi + H+ + ditrans,dicis-Pentaprenyl diphosphate  (cytosol)
   Genes: NONBJF_04580

225. ditrans,dicis-pentaprenyl-diphosphate:isopentenyl-diphosphatepentaprenylcistransferase, EC 2.5.1.-, 2.5.1.31
   Isopentenyldiphosphate + ditrans,dicis-Pentaprenyl diphosphate -> PPi + H+ + ditrans,tricis-Hexaprenyl diphosphate  (cytosol)
   Genes: NONBJF_04580

226. ditrans,tricis-hexaprenyl-diphosphate:isopentenyl-diphosphatehexaprenylcistransferase, EC 2.5.1.-, 2.5.1.31
   Isopentenyldiphosphate + ditrans,tricis-Hexaprenyl diphosphate -> PPi + H+ + ditrans,tetracis-Heptaprenyl diphosphate  (cytosol)
   Genes: NONBJF_04580

227. ditrans,tetracis-heptaprenyl-diphosphate:isopentenyl-diphosphateheptaprenylcistransferase, EC 2.5.1.-, 2.5.1.31
   Isopentenyldiphosphate + ditrans,tetracis-Heptaprenyl diphosphate -> PPi + H+ + ditrans,pentacis-Octaprenyl diphosphate  (cytosol)
   Genes: NONBJF_04580

228. ditrans,pentacis-octaprenyl-diphosphate:isopentenyl-diphosphateoctaprenylcistransferase, EC 2.5.1.-, 2.5.1.31
   Isopentenyldiphosphate + ditrans,pentacis-Octaprenyl diphosphate -> PPi + H+ + ditrans,hexacis-Nonaprenyl diphosphate  (cytosol)
   Genes: NONBJF_04580

229. ditrans,hexacis-nonaprenyl-diphosphate:isopentenyl-diphosphatenonaprenylcistransferase, EC 2.5.1.-, 2.5.1.31
   Isopentenyldiphosphate + ditrans,hexacis-Nonaprenyl diphosphate -> PPi + H+ + all trans Decaprenyl diphosphate  (cytosol)
   Genes: NONBJF_04580

230. di-trans,poly-cis-decaprenyl-diphosphate:isopentenyl-diphosphate undecaprenylcistransferase, EC 2.5.1.-, 2.5.1.31
   Isopentenyldiphosphate + all trans Decaprenyl diphosphate -> PPi + H+ + Bactoprenyl diphosphate  (cytosol)
   Genes: NONBJF_04580

231. sul00008_c
   L-Lactate + DsrC-disulfide-form -> DsrC-L-Cysteine + Pyruvate  (cytosol)
   Genes: NONBJF_15840 and NONBJF_15835

232. rxn04132
   H2O + 5-Hydroxyisourate -> CO2 + H+ + (R)-Allantoin  (cytosol)

233. ATP aminohydrolase, EC 3.5.4.18
   H2O + ATP + H+ -> NH3 + ITP  (cytosol)

234. rxn04133
   H2O + 5-Hydroxyisourate -> CO2 + H+ + Allantoin  (cytosol)

235. RXN-13329
   NH3 + Glyoxalate -> H2O + Iminoglycine  (cytosol)

236. enterobactin Fe(III) binding (spontaneous)
   Enterobactin + fe3 <-> Fe-enterochlin  (extracellular)

237. 2C-methyl-D-erythritol 2,4 cyclodiphosphate dehydratase
   NADH + H+ + 2-C-methyl-D-erythritol2-4-cyclodiphosphate -> H2O + NAD + 1-Hydroxy-2-methyl-2-butenyl 4-diphosphate  (cytosol)

238. NCAIR synthetase and NCAIR mutase
   ATP + H2CO3 + AIR -> ADP + Phosphate + H+ + 5'-Phosphoribosyl-4-carboxy-5-aminoimidazole  (cytosol)

239. sulfoethylcysteine synthase
   NADH + H+ + 2-(sulfomethyl)thiazolidine-4-carboxylic acid -> NAD + sulfoethylcysteine  (cytosol)

240. (1R,2S)-1-hydroxybutane-1,2,4-tricarboxylate:NAD+ oxidoreductase (decarboxylating), EC 1.1.1.155, 1.1.1.87
   Homoisocitrate + NAD -> Oxaloglutarate + NADH + H+  (cytosol)

241. (1R,2S)-1-hydroxybutane-1,2,4-tricarboxylate:NAD+ oxidoreductase (decarboxylating), EC 1.1.1.87
   H+ + Oxaloglutarate -> CO2 + 2-Oxoadipate  (cytosol)

242. 7,8-didemethyl-8-hydroxy-5-deazariboflavin synthetase
   H2O + 2 NADP + p-hydroxyphenylpyruvate + 4--1-D-Ribitylamino-5-aminouracil -> 7,8-didemethyl-8-hydroxy-5-deazariboflavin + 2 NADPH + NH3 + 2 H+ + Oxalate  (cytosol)

243. alpha-ketosubmerate:CoA ligase
   Glycerate + Pimeloyl-CoA -> 2-oxooctanedioic acid + H2O + Acetyl-CoA  (cytosol)

244. Acetyl-CoA:carbon-dioxide ligase (ADP-forming), EC 6.4.1.2
   Acetyl-CoA + Carboxybiotin-carboxyl-carrier protein -> Malonyl-CoA + Holo-[carboxylase]  (cytosol)
   Genes: (NONBJF_08695 or NONBJF_18025) and (NONBJF_08695 or NONBJF_18025)

245. biotin-carboxyl-carrier-protein:carbon-dioxide ligase (ADP-forming), EC 6.3.4.14
   ATP + H2CO3 + Holo-[carboxylase] -> ADP + Phosphate + H+ + Carboxybiotin-carboxyl-carrier protein  (cytosol)
   Genes: (NONBJF_08690 or NONBJF_18030) and (NONBJF_08685 or NONBJF_18035)

246. Acetyl-CoA:maltose O-acetyltransferase, EC 2.3.1.79
   Acetyl-CoA + Maltose -> CoA + Acetyl-maltose  (cytosol)
   Genes: NONBJF_16540 or NONBJF_18745 or NONBJF_21725

247. alpha-ketosubmerate decarboxylase
   H+ + 2-oxooctanedioic acid -> CO2 + 7-oxoheptanoic acid  (cytosol)

248. 2-phospho-L-lactate synthase
   GTP + L-Lactate -> GDP + H+ + 2-phospho-L-lactate  (cytosol)

249. LPPG synthetase
   2-phospho-L-lactate + GTP -> lactyl-(2)-diphospho-(5')-guanosine + PPi  (cytosol)

250. Thiosulfate:ferricytochrome-c oxidoreductase, EC 1.8.2.2
   2 H+ + 2 Cytochrome c2+ + Tetrathionate -> 2 Cytochrome c3+ + 2 H2S2O3  (cytosol)

251. NADH dehydrogenase (menaquinone-8 & 0 protons), EC 1.6.5.3
   NADH + H+ + Menaquinone 8 -> NAD + Menaquinol 8  (cytosol)
   Genes: NONBJF_13345 or NONBJF_17555

252. fumarate reductase, EC 1.3.99.1
   Fumarate + Menaquinol 8 <-> Succinate + Menaquinone 8  (cytosol)
   Genes: NONBJF_07255 and NONBJF_07250

253. fumarate reductase, EC 1.3.99.1
   Fumarate + 2-Demethylmenaquinol 8 <-> Succinate + 2-Demethylmenaquinone 8  (cytosol)
   Genes: NONBJF_07255 and NONBJF_07250

254. quinone reductase, EC 1.6.5.2, 1.6.5.3
   NADH + H+ + 2-Demethylmenaquinone 8 -> NAD + 2-Demethylmenaquinol 8  (cytosol)
   Genes: NONBJF_13345 or NONBJF_17555

255. dihydroorotic acid (menaquinone-8), EC 1.3.3.1
   S-Dihydroorotate + Menaquinone 8 -> Orotate + Menaquinol 8  (cytosol)
   Genes: NONBJF_18925